SRR9219989.asm1 (Gibbons-Lab/2021_microbiome_course_data): Purine and Pyrimidine Biosynthesis
Organism: an organism or community that the file does not name
31 reactions and 35 genes.
The model file names no subsystems; reactions are grouped by the subsystem or pathway that their identifiers have in BiGG, VMH, KEGG or MetaCyc, so a group may be only a fragment of its pathway.

1. Phosphoribosylaminoimidazole carboxylase (mutase rxn) (AIRC3), EC 5.4.99.18
   5-amino-1-(5-phospho-D-ribosyl)imidazole-4-carboxylate <-> 5-phosphoribosyl-5-carboxyaminoimidazole  (cytosol)
   Genes: k141_72_33

2. Aminoimidazole riboside kinase (AIRSK)
   Aminoimidazole-riboside + ATP -> ADP + 5-amino-1-(5-phospho-D-ribosyl)imidazole + 3 H+  (cytosol)
   Genes: k141_33_8

3. Phosphoribosylaminoimidazole carboxylase (AIRC2), EC 6.3.4.18
   5-amino-1-(5-phospho-D-ribosyl)imidazole + ATP + Bicarbonate -> 5-phosphoribosyl-5-carboxyaminoimidazole + ADP + H+ + Phosphate  (cytosol)
   Genes: k141_72_32

4. Aspartate carbamoyltransferase (ASPCT), EC 2.1.3.2
   L-Aspartate + Carbamoyl phosphate -> N-Carbamoyl-L-aspartate + H+ + Phosphate  (cytosol)
   Genes: k141_4_104 or k141_61_115 or (k141_61_114 and k141_61_115)

5. Dihydroorotase (DHORTS), EC 3.5.2.3
   (S)-Dihydroorotate + H2O <-> N-Carbamoyl-L-aspartate + H+  (cytosol)
   Genes: k141_264_100 or k141_4_215 or k141_61_115 or k141_72_22

6. CTP synthase (glutamine) (CTPS2), EC 6.3.4.2
   ATP + L-Glutamine + H2O + UTP -> ADP + CTP + L-Glutamate + 2 H+ + Phosphate  (cytosol)
   Genes: k141_189_85

7. Dihydoorotic acid dehydrogenase (quinone8) (DHORD2)
   (S)-Dihydroorotate + Ubiquinone-8 -> Orotate + Ubiquinol-8  (cytosol)
   Genes: k141_98_53

8. Orotate phosphoribosyltransferase (ORPT), EC 2.4.2.10
   Orotidine 5'-phosphate + Diphosphate <-> Orotate + 5-Phospho-alpha-D-ribose 1-diphosphate  (cytosol)
   Genes: k141_85_108

9. Glutamine phosphoribosyldiphosphate amidotransferase (GLUPRT), EC 2.4.2.14
   L-Glutamine + H2O + 5-Phospho-alpha-D-ribose 1-diphosphate -> L-Glutamate + Diphosphate + 5-Phospho-beta-D-ribosylamine  (cytosol)
   Genes: k141_27_67

10. Phosphoribosylglycinamide synthase (PRAGSr), EC 6.3.4.13
   ATP + Glycine + 5-Phospho-beta-D-ribosylamine <-> ADP + N1-(5-Phospho-D-ribosyl)glycinamide + H+ + Phosphate  (cytosol)
   Genes: k141_175_2

11. Phosphoribosylglycinamide formyltransferase (GARFT), EC 2.1.2.2
   10-Formyltetrahydrofolate + N1-(5-Phospho-D-ribosyl)glycinamide <-> N2-Formyl-N1-(5-phospho-D-ribosyl)glycinamide + H+ + 5,6,7,8-Tetrahydrofolate  (cytosol)
   Genes: k141_143_10 or k141_175_2 or k141_192_233

12. Phosphoribosylformylglycinamidine synthase (PRFGS), EC 6.3.5.3
   ATP + N2-Formyl-N1-(5-phospho-D-ribosyl)glycinamide + L-Glutamine + H2O -> ADP + 2-(Formamido)-N1-(5-phospho-D-ribosyl)acetamidine + L-Glutamate + 2 H+ + Phosphate  (cytosol)
   Genes: k141_237_54

13. Phosphoribosylaminoimidazole synthase (PRAIS), EC 6.3.3.1
   ATP + 2-(Formamido)-N1-(5-phospho-D-ribosyl)acetamidine -> ADP + 5-amino-1-(5-phospho-D-ribosyl)imidazole + H+ + Phosphate  (cytosol)
   Genes: k141_143_11 or k141_175_2

14. Phosphoribosylaminoimidazolecarboxamide formyltransferase (AICART), EC 2.1.2.3
   10-Formyltetrahydrofolate + 5-Amino-1-(5-Phospho-D-ribosyl)imidazole-4-carboxamide <-> 5-Formamido-1-(5-phospho-D-ribosyl)imidazole-4-carboxamide + 5,6,7,8-Tetrahydrofolate  (cytosol)
   Genes: k141_175_1

15. IMP cyclohydrolase (IMPC), EC 2.1.2.3, 3.5.4.10
   H2O + IMP <-> 5-Formamido-1-(5-phospho-D-ribosyl)imidazole-4-carboxamide  (cytosol)
   Genes: k141_175_1

16. GAR transformylase-T (GART), EC 2.1.2.-
   ATP + Formate + N1-(5-Phospho-D-ribosyl)glycinamide -> ADP + N2-Formyl-N1-(5-phospho-D-ribosyl)glycinamide + H+ + Phosphate  (cytosol)
   Genes: k141_143_10 or k141_192_233

17. Dihydroorotic acid (menaquinone-8) (DHORD5)
   (S)-Dihydroorotate + Menaquinone 8 -> Menaquinol 8 + Orotate  (cytosol)
   Genes: k141_98_53

18. Dihydoorotic acid dehydrogenase  irreversible (DHORDi), EC 1.3.99.11
   (S)-Dihydroorotate + O2 -> Hydrogen peroxide + Orotate  (cytosol)
   Genes: k141_270_108 or k141_98_53

19. Orotidine-5'-phosphate decarboxylase (OMPDC), EC 4.1.1.23
   H+ + Orotidine 5'-phosphate -> CO2 + UMP  (cytosol)
   Genes: k141_29_32 or k141_85_108

20. Phosphoribosylaminoimidazolesuccinocarboxamide synthase (PRASCSi), EC 6.3.2.6
   5-amino-1-(5-phospho-D-ribosyl)imidazole-4-carboxylate + L-Aspartate + ATP -> (S)-2-[5-Amino-1-(5-phospho-D-ribosyl)imidazole-4-carboxamido]succinate + ADP + H+ + Phosphate  (cytosol)
   Genes: k141_143_36

21. Adenylosuccinate lyase (ADSL2r), EC 4.3.2.2
   (S)-2-[5-Amino-1-(5-phospho-D-ribosyl)imidazole-4-carboxamido]succinate <-> 5-Amino-1-(5-Phospho-D-ribosyl)imidazole-4-carboxamide + Fumarate  (cytosol)
   Genes: k141_264_8

22. Adenylsuccinate lyase (ADSL1r), EC 4.3.2.2
   N6-(1,2-Dicarboxyethyl)-AMP <-> AMP + Fumarate  (cytosol)
   Genes: k141_264_8

23. Fumarate dependent DHORD (DHORDfum), EC 1.3.98.1
   (S)-Dihydroorotate + Fumarate -> Orotate + Succinate  (cytosol)
   Genes: k141_98_53

24. Pseudouridine kinase (PSURIK)
   ATP + Pseudouridine -> ADP + H+ + Pseudouridine 5 phosphate  (cytosol)
   Genes: k141_270_88

25. YUMP synthetase (YUMPS)
   Alpha-D-Ribose 5-phosphate + Uracil <-> H2O + Pseudouridine 5 phosphate  (cytosol)
   Genes: k141_221_94 or k141_270_89 or k141_4_79 or (k141_195_23 and k141_270_70 and k141_32_2)

26. Adenylosuccinate synthase (ADSS), EC 6.3.4.4
   L-Aspartate + GTP + IMP -> N6-(1,2-Dicarboxyethyl)-AMP + GDP + 2 H+ + Phosphate  (cytosol)
   Genes: k141_61_41

27. Guanylate kinase  GMPdATP (GK2), EC 2.7.4.8
   DATP + GMP <-> DADP + GDP  (cytosol)
   Genes: k141_85_114

28. GMP reductase (GMPR), EC 1.7.1.7
   GMP + 2 H+ + NADPH -> IMP + NADP+ + Ammonium  (cytosol)
   Genes: k141_4_33

29. IMP dehydrogenase (IMPD), EC 1.1.1.205
   H2O + IMP + NAD+ -> H+ + NADH + Xanthosine 5'-phosphate  (cytosol)
   Genes: k141_237_2

30. GMP synthase (GMPS), EC 6.3.5.2
   ATP + Ammonium + Xanthosine 5'-phosphate -> AMP + GMP + 2 H+ + Diphosphate  (cytosol)
   Genes: k141_237_1

31. GMP synthase (GMPS2), EC 6.3.5.2
   ATP + L-Glutamine + H2O + Xanthosine 5'-phosphate -> AMP + L-Glutamate + GMP + 2 H+ + Diphosphate  (cytosol)
   Genes: k141_237_1